modelKMX_PH20 (edkerk/pcSecYeastSpecies): Reactions with no subsystem (part 6 of 106)
Organism: an organism or community that the file does not name
17129 reactions and 738 genes.

1077. CDP-choline:1,2-diacyl-sn-glycerol cholinephosphotransferase
   1,2-diacyl-sn-glycerol + CDP-choline => H+ + CMP + phosphatidylcholine  (cytoplasm)
   Genes: KLMA_60263

1078. Phosphatidylcholine phosphatidohydrolase
   H2O + phosphatidylcholine => 2 H+ + phosphatidate + choline  (cytoplasm)
   Genes: KLMA_40231

1079. ATP:choline phosphotransferase
   ATP + choline => H+ + ADP + choline phosphate  (cytoplasm)
   Genes: KLMA_50492

1080. choline[c]+NAD[c]<=>betaine aldehyde[c]+H+[c]+NADH[c]
   NAD + choline => H+ + NADH + betaine aldehyde  (cytoplasm)
   Genes: KLMA_40102

1081. choline[c]+NAD[c]<=>betaine aldehyde[c]+H+[c]+NADH[c]
   H+ + NADH + betaine aldehyde => NAD + choline  (cytoplasm)
   Genes: KLMA_40102

1082. choline[c]+NAD[c]<=>betaine aldehyde[c]+H+[c]+NADH[c]
   NAD + choline => H+ + NADH + betaine aldehyde  (cytoplasm)
   Genes: KLMA_40220

1083. choline[c]+NAD[c]<=>betaine aldehyde[c]+H+[c]+NADH[c]
   H+ + NADH + betaine aldehyde => NAD + choline  (cytoplasm)
   Genes: KLMA_40220

1084. choline[c]+NAD[c]<=>betaine aldehyde[c]+H+[c]+NADH[c]
   NAD + choline => H+ + NADH + betaine aldehyde  (cytoplasm)
   Genes: KLMA_80306

1085. choline[c]+NAD[c]<=>betaine aldehyde[c]+H+[c]+NADH[c]
   H+ + NADH + betaine aldehyde => NAD + choline  (cytoplasm)
   Genes: KLMA_80306

1086. choline[c]+NAD[c]<=>betaine aldehyde[c]+H+[c]+NADH[c]
   NAD + choline => H+ + NADH + betaine aldehyde  (cytoplasm)
   Genes: KLMA_20158

1087. choline[c]+NAD[c]<=>betaine aldehyde[c]+H+[c]+NADH[c]
   H+ + NADH + betaine aldehyde => NAD + choline  (cytoplasm)
   Genes: KLMA_20158

1088. choline[c]+NAD[c]<=>betaine aldehyde[c]+H+[c]+NADH[c]
   NAD + choline => H+ + NADH + betaine aldehyde  (cytoplasm)
   Genes: KLMA_20005

1089. choline[c]+NAD[c]<=>betaine aldehyde[c]+H+[c]+NADH[c]
   H+ + NADH + betaine aldehyde => NAD + choline  (cytoplasm)
   Genes: KLMA_20005

1090. choline[c]+NAD[c]<=>betaine aldehyde[c]+H+[c]+NADH[c]
   NAD + choline => H+ + NADH + betaine aldehyde  (cytoplasm)
   Genes: KLMA_50315

1091. choline[c]+NAD[c]<=>betaine aldehyde[c]+H+[c]+NADH[c]
   H+ + NADH + betaine aldehyde => NAD + choline  (cytoplasm)
   Genes: KLMA_50315

1092. choline[c]+NAD[c]<=>betaine aldehyde[c]+H+[c]+NADH[c]
   NAD + choline => H+ + NADH + betaine aldehyde  (cytoplasm)
   Genes: KLMA_40624

1093. choline[c]+NAD[c]<=>betaine aldehyde[c]+H+[c]+NADH[c]
   H+ + NADH + betaine aldehyde => NAD + choline  (cytoplasm)
   Genes: KLMA_40624

1094. choline[c]+NADP(+)[c]<=>betaine aldehyde[c]+H+[c]+NADPH[c]
   NADP(+) + choline => H+ + NADPH + betaine aldehyde  (cytoplasm)
   Genes: KLMA_40102

1095. choline[c]+NADP(+)[c]<=>betaine aldehyde[c]+H+[c]+NADPH[c]
   H+ + NADPH + betaine aldehyde => NADP(+) + choline  (cytoplasm)
   Genes: KLMA_40102

1096. choline[c]+NADP(+)[c]<=>betaine aldehyde[c]+H+[c]+NADPH[c]
   NADP(+) + choline => H+ + NADPH + betaine aldehyde  (cytoplasm)
   Genes: KLMA_40220

1097. choline[c]+NADP(+)[c]<=>betaine aldehyde[c]+H+[c]+NADPH[c]
   H+ + NADPH + betaine aldehyde => NADP(+) + choline  (cytoplasm)
   Genes: KLMA_40220

1098. choline[c]+NADP(+)[c]<=>betaine aldehyde[c]+H+[c]+NADPH[c]
   NADP(+) + choline => H+ + NADPH + betaine aldehyde  (cytoplasm)
   Genes: KLMA_80306

1099. choline[c]+NADP(+)[c]<=>betaine aldehyde[c]+H+[c]+NADPH[c]
   H+ + NADPH + betaine aldehyde => NADP(+) + choline  (cytoplasm)
   Genes: KLMA_80306

1100. choline[c]+NADP(+)[c]<=>betaine aldehyde[c]+H+[c]+NADPH[c]
   NADP(+) + choline => H+ + NADPH + betaine aldehyde  (cytoplasm)
   Genes: KLMA_20158

1101. choline[c]+NADP(+)[c]<=>betaine aldehyde[c]+H+[c]+NADPH[c]
   H+ + NADPH + betaine aldehyde => NADP(+) + choline  (cytoplasm)
   Genes: KLMA_20158

1102. choline[c]+NADP(+)[c]<=>betaine aldehyde[c]+H+[c]+NADPH[c]
   NADP(+) + choline => H+ + NADPH + betaine aldehyde  (cytoplasm)
   Genes: KLMA_20005

1103. choline[c]+NADP(+)[c]<=>betaine aldehyde[c]+H+[c]+NADPH[c]
   H+ + NADPH + betaine aldehyde => NADP(+) + choline  (cytoplasm)
   Genes: KLMA_20005

1104. choline[c]+NADP(+)[c]<=>betaine aldehyde[c]+H+[c]+NADPH[c]
   NADP(+) + choline => H+ + NADPH + betaine aldehyde  (cytoplasm)
   Genes: KLMA_50315

1105. choline[c]+NADP(+)[c]<=>betaine aldehyde[c]+H+[c]+NADPH[c]
   H+ + NADPH + betaine aldehyde => NADP(+) + choline  (cytoplasm)
   Genes: KLMA_50315

1106. choline[c]+NADP(+)[c]<=>betaine aldehyde[c]+H+[c]+NADPH[c]
   NADP(+) + choline => H+ + NADPH + betaine aldehyde  (cytoplasm)
   Genes: KLMA_40624

1107. choline[c]+NADP(+)[c]<=>betaine aldehyde[c]+H+[c]+NADPH[c]
   H+ + NADPH + betaine aldehyde => NADP(+) + choline  (cytoplasm)
   Genes: KLMA_40624

1108. (3R)-3-Hydroxyhexanoyl-[acyl-carrier-protein]:NADP+ oxidoreductase
   NADP(+) + (R)-3-hydroxyhexanoyl-[acp] => H+ + NADPH + 3-oxohexanoyl-[acp]  (cytoplasm)
   Genes: KLMA_40526

1109. (3R)-3-Hydroxyhexanoyl-[acyl-carrier-protein]:NADP+ oxidoreductase
   H+ + NADPH + 3-oxohexanoyl-[acp] => NADP(+) + (R)-3-hydroxyhexanoyl-[acp]  (cytoplasm)
   Genes: KLMA_40526

1110. (3R)-3-Hydroxyhexanoyl-[acyl-carrier-protein]:NADP+ oxidoreductase
   NADP(+) + (R)-3-hydroxyhexanoyl-[acp] => H+ + NADPH + 3-oxohexanoyl-[acp]  (cytoplasm)
   Genes: KLMA_70219

1111. (3R)-3-Hydroxyhexanoyl-[acyl-carrier-protein]:NADP+ oxidoreductase
   H+ + NADPH + 3-oxohexanoyl-[acp] => NADP(+) + (R)-3-hydroxyhexanoyl-[acp]  (cytoplasm)
   Genes: KLMA_70219

1112. Hexanoyl-[acyl-carrier protein]:oxoacyl- and enoyl-reducing and thioester-hydrolysing)
   NADP(+) + hexanoyl-[acp] => H+ + NADPH + trans-hex-2-enoyl-[acp]  (cytoplasm)
   Genes: KLMA_60271

1113. (3R)-3-Hydroxybutanoyl-[acyl-carrier-protein] hydro-lyase
   H2O + trans-hex-2-enoyl-[acp] => (R)-3-hydroxyhexanoyl-[acp]  (cytoplasm)
   Genes: KLMA_40526

1114. (3R)-3-Hydroxybutanoyl-[acyl-carrier-protein] hydro-lyase
   (R)-3-hydroxyhexanoyl-[acp] => H2O + trans-hex-2-enoyl-[acp]  (cytoplasm)
   Genes: KLMA_40526

1115. (3R)-3-Hydroxybutanoyl-[acyl-carrier-protein] hydro-lyase
   H2O + trans-hex-2-enoyl-[acp] => (R)-3-hydroxyhexanoyl-[acp]  (cytoplasm)
   Genes: KLMA_70219

1116. (3R)-3-Hydroxybutanoyl-[acyl-carrier-protein] hydro-lyase
   (R)-3-hydroxyhexanoyl-[acp] => H2O + trans-hex-2-enoyl-[acp]  (cytoplasm)
   Genes: KLMA_70219

1117. Hexanoyl-[acyl-carrier protein]:malonyl-CoA C-acyltransferase(decarboxylating, oxoacyl- and enoyl-reducing)
   H+ + NADH + trans-hex-2-enoyl-[acp] => NAD + hexanoyl-[acp]  (cytoplasm)
   Genes: KLMA_40526

1118. Hexanoyl-[acyl-carrier protein]:malonyl-CoA C-acyltransferase(decarboxylating, oxoacyl- and enoyl-reducing)
   NAD + hexanoyl-[acp] => H+ + NADH + trans-hex-2-enoyl-[acp]  (cytoplasm)
   Genes: KLMA_40526

1119. Hexanoyl-[acyl-carrier protein]:malonyl-CoA C-acyltransferase(decarboxylating, oxoacyl- and enoyl-reducing)
   H+ + NADH + trans-hex-2-enoyl-[acp] => NAD + hexanoyl-[acp]  (cytoplasm)
   Genes: KLMA_70219

1120. Hexanoyl-[acyl-carrier protein]:malonyl-CoA C-acyltransferase(decarboxylating, oxoacyl- and enoyl-reducing)
   NAD + hexanoyl-[acp] => H+ + NADH + trans-hex-2-enoyl-[acp]  (cytoplasm)
   Genes: KLMA_70219

1121. Hexanoyl-[acyl-carrier protein]:oxoacyl- and enoyl-reducing and thioester-hydrolysing)
   H+ + NADPH + trans-hex-2-enoyl-[acp] => NADP(+) + hexanoyl-[acp]  (cytoplasm)
   Genes: KLMA_60271

1122. Octanoyl-[acyl-carrier protein]:malonyl-CoA C-acyltransferase(decarboxylating, oxoacyl- and enoyl-reducing and thioester-hydrolysing)
   NADP(+) + octanoyl-ACP => H+ + NADPH + trans-oct-2-enoyl-[acp]  (cytoplasm)
   Genes: KLMA_60271

1123. (3R)-3-Hydroxybutanoyl-[acyl-carrier-protein] hydro-lyase;
   H2O + trans-oct-2-enoyl-[acp] => (3R)-3-hydroxyoctanoyl-[acp]  (cytoplasm)
   Genes: KLMA_40526

1124. (3R)-3-Hydroxybutanoyl-[acyl-carrier-protein] hydro-lyase;
   (3R)-3-hydroxyoctanoyl-[acp] => H2O + trans-oct-2-enoyl-[acp]  (cytoplasm)
   Genes: KLMA_40526

1125. (3R)-3-Hydroxybutanoyl-[acyl-carrier-protein] hydro-lyase;
   H2O + trans-oct-2-enoyl-[acp] => (3R)-3-hydroxyoctanoyl-[acp]  (cytoplasm)
   Genes: KLMA_70219

1126. (3R)-3-Hydroxybutanoyl-[acyl-carrier-protein] hydro-lyase;
   (3R)-3-hydroxyoctanoyl-[acp] => H2O + trans-oct-2-enoyl-[acp]  (cytoplasm)
   Genes: KLMA_70219

1127. Octanoyl-[acyl-carrier protein]:malonyl-CoA C-acyltransferase(decarboxylating, oxoacyl- and enoyl-reducing)
   H+ + NADH + trans-oct-2-enoyl-[acp] => NAD + octanoyl-ACP  (cytoplasm)
   Genes: KLMA_40526

1128. Octanoyl-[acyl-carrier protein]:malonyl-CoA C-acyltransferase(decarboxylating, oxoacyl- and enoyl-reducing)
   NAD + octanoyl-ACP => H+ + NADH + trans-oct-2-enoyl-[acp]  (cytoplasm)
   Genes: KLMA_40526

1129. Octanoyl-[acyl-carrier protein]:malonyl-CoA C-acyltransferase(decarboxylating, oxoacyl- and enoyl-reducing)
   H+ + NADH + trans-oct-2-enoyl-[acp] => NAD + octanoyl-ACP  (cytoplasm)
   Genes: KLMA_70219

1130. Octanoyl-[acyl-carrier protein]:malonyl-CoA C-acyltransferase(decarboxylating, oxoacyl- and enoyl-reducing)
   NAD + octanoyl-ACP => H+ + NADH + trans-oct-2-enoyl-[acp]  (cytoplasm)
   Genes: KLMA_70219

1131. Octanoyl-[acyl-carrier protein]:malonyl-CoA C-acyltransferase(decarboxylating, oxoacyl- and enoyl-reducing and thioester-hydrolysing)
   H+ + NADPH + trans-oct-2-enoyl-[acp] => NADP(+) + octanoyl-ACP  (cytoplasm)
   Genes: KLMA_60271

1132. Decanoyl-[acyl-carrier protein]:malonyl-CoA C-acyltransferase(decarboxylating, oxoacyl- and enoyl-reducing and thioester-hydrolysing)
   NADP(+) + decanoyl-[acp] => H+ + NADPH + trans-dec-2-enoyl-[acp]  (cytoplasm)
   Genes: KLMA_60271

1133. (3R)-3-Hydroxybutanoyl-[acyl-carrier-protein] hydro-lyase
   H2O + trans-dec-2-enoyl-[acp] => (3R)-3-hydroxydecanoyl-[acp]  (cytoplasm)
   Genes: KLMA_40526

1134. (3R)-3-Hydroxybutanoyl-[acyl-carrier-protein] hydro-lyase
   (3R)-3-hydroxydecanoyl-[acp] => H2O + trans-dec-2-enoyl-[acp]  (cytoplasm)
   Genes: KLMA_40526

1135. (3R)-3-Hydroxybutanoyl-[acyl-carrier-protein] hydro-lyase
   H2O + trans-dec-2-enoyl-[acp] => (3R)-3-hydroxydecanoyl-[acp]  (cytoplasm)
   Genes: KLMA_70219

1136. (3R)-3-Hydroxybutanoyl-[acyl-carrier-protein] hydro-lyase
   (3R)-3-hydroxydecanoyl-[acp] => H2O + trans-dec-2-enoyl-[acp]  (cytoplasm)
   Genes: KLMA_70219

1137. Decanoyl-[acyl-carrier protein]:malonyl-CoA C-acyltransferase(decarboxylating, oxoacyl- and enoyl-reducing)
   H+ + NADH + trans-dec-2-enoyl-[acp] => NAD + decanoyl-[acp]  (cytoplasm)
   Genes: KLMA_40526

1138. Decanoyl-[acyl-carrier protein]:malonyl-CoA C-acyltransferase(decarboxylating, oxoacyl- and enoyl-reducing)
   NAD + decanoyl-[acp] => H+ + NADH + trans-dec-2-enoyl-[acp]  (cytoplasm)
   Genes: KLMA_40526

1139. Decanoyl-[acyl-carrier protein]:malonyl-CoA C-acyltransferase(decarboxylating, oxoacyl- and enoyl-reducing)
   H+ + NADH + trans-dec-2-enoyl-[acp] => NAD + decanoyl-[acp]  (cytoplasm)
   Genes: KLMA_70219

1140. Decanoyl-[acyl-carrier protein]:malonyl-CoA C-acyltransferase(decarboxylating, oxoacyl- and enoyl-reducing)
   NAD + decanoyl-[acp] => H+ + NADH + trans-dec-2-enoyl-[acp]  (cytoplasm)
   Genes: KLMA_70219

1141. Decanoyl-[acyl-carrier protein]:malonyl-CoA C-acyltransferase(decarboxylating, oxoacyl- and enoyl-reducing and thioester-hydrolysing)
   H+ + NADPH + trans-dec-2-enoyl-[acp] => NADP(+) + decanoyl-[acp]  (cytoplasm)
   Genes: KLMA_60271

1142. (3R)-3-Hydroxydodecanoyl-[acyl-carrier-protein]:NADP+ oxidoreductase
   NADP(+) + (R)-3-hydroxydodecanoyl-[acp] => H+ + NADPH + 3-oxododecanoyl-[acp]  (cytoplasm)
   Genes: KLMA_40526

1143. (3R)-3-Hydroxydodecanoyl-[acyl-carrier-protein]:NADP+ oxidoreductase
   H+ + NADPH + 3-oxododecanoyl-[acp] => NADP(+) + (R)-3-hydroxydodecanoyl-[acp]  (cytoplasm)
   Genes: KLMA_40526

1144. (3R)-3-Hydroxydodecanoyl-[acyl-carrier-protein]:NADP+ oxidoreductase
   NADP(+) + (R)-3-hydroxydodecanoyl-[acp] => H+ + NADPH + 3-oxododecanoyl-[acp]  (cytoplasm)
   Genes: KLMA_70219

1145. (3R)-3-Hydroxydodecanoyl-[acyl-carrier-protein]:NADP+ oxidoreductase
   H+ + NADPH + 3-oxododecanoyl-[acp] => NADP(+) + (R)-3-hydroxydodecanoyl-[acp]  (cytoplasm)
   Genes: KLMA_70219

1146. Tetradecanoyl-[acyl-carrier protein]:malonyl-CoA C-acyltransferase(decarboxylating, oxoacyl- and enoyl-reducing and thioester-hydrolysing)
   NADP(+) + tetradecanoyl-[acp] => H+ + NADPH + trans-tetradec-2-enoyl-[acp]  (cytoplasm)
   Genes: KLMA_60271

1147. (3R)-3-Hydroxypalmitoyl-[acyl-carrier-protein] hydro-lyase
   H2O + trans-tetradec-2-enoyl-[acp] => (3R)-3-hydroxytetradecanoyl-[acp]  (cytoplasm)
   Genes: KLMA_40526

1148. (3R)-3-Hydroxypalmitoyl-[acyl-carrier-protein] hydro-lyase
   (3R)-3-hydroxytetradecanoyl-[acp] => H2O + trans-tetradec-2-enoyl-[acp]  (cytoplasm)
   Genes: KLMA_40526

1149. (3R)-3-Hydroxypalmitoyl-[acyl-carrier-protein] hydro-lyase
   H2O + trans-tetradec-2-enoyl-[acp] => (3R)-3-hydroxytetradecanoyl-[acp]  (cytoplasm)
   Genes: KLMA_70219

1150. (3R)-3-Hydroxypalmitoyl-[acyl-carrier-protein] hydro-lyase
   (3R)-3-hydroxytetradecanoyl-[acp] => H2O + trans-tetradec-2-enoyl-[acp]  (cytoplasm)
   Genes: KLMA_70219

1151. Tetradecanoyl-[acyl-carrier protein]:malonyl-CoA C-acyltransferase(decarboxylating, oxoacyl- and enoyl-reducing)
   H+ + NADH + trans-tetradec-2-enoyl-[acp] => NAD + tetradecanoyl-[acp]  (cytoplasm)
   Genes: KLMA_40526

1152. Tetradecanoyl-[acyl-carrier protein]:malonyl-CoA C-acyltransferase(decarboxylating, oxoacyl- and enoyl-reducing)
   NAD + tetradecanoyl-[acp] => H+ + NADH + trans-tetradec-2-enoyl-[acp]  (cytoplasm)
   Genes: KLMA_40526

1153. Tetradecanoyl-[acyl-carrier protein]:malonyl-CoA C-acyltransferase(decarboxylating, oxoacyl- and enoyl-reducing)
   H+ + NADH + trans-tetradec-2-enoyl-[acp] => NAD + tetradecanoyl-[acp]  (cytoplasm)
   Genes: KLMA_70219

1154. Tetradecanoyl-[acyl-carrier protein]:malonyl-CoA C-acyltransferase(decarboxylating, oxoacyl- and enoyl-reducing)
   NAD + tetradecanoyl-[acp] => H+ + NADH + trans-tetradec-2-enoyl-[acp]  (cytoplasm)
   Genes: KLMA_70219

1155. Tetradecanoyl-[acyl-carrier protein]:malonyl-CoA C-acyltransferase(decarboxylating, oxoacyl- and enoyl-reducing and thioester-hydrolysing)
   H+ + NADPH + trans-tetradec-2-enoyl-[acp] => NADP(+) + tetradecanoyl-[acp]  (cytoplasm)
   Genes: KLMA_60271

1156. Hexadecanoyl-[acyl-carrier protein:malonyl-CoA C-acyltransferase(decarboxylating, oxoacyl- and enoyl-reducing and thioester-hydrolysing)
   NADP(+) + hexadecanoyl-[acp] => H+ + NADPH + trans-hexadec-2-enoyl-[acp]  (cytoplasm)
   Genes: KLMA_60271

1157. (3R)-3-Hydroxypalmitoyl-[acyl-carrier-protein] hydro-lyase
   H2O + trans-hexadec-2-enoyl-[acp] => (3R)-3-hydroxypalmitoyl-[acp]  (cytoplasm)
   Genes: KLMA_40526

1158. (3R)-3-Hydroxypalmitoyl-[acyl-carrier-protein] hydro-lyase
   (3R)-3-hydroxypalmitoyl-[acp] => H2O + trans-hexadec-2-enoyl-[acp]  (cytoplasm)
   Genes: KLMA_40526

1159. (3R)-3-Hydroxypalmitoyl-[acyl-carrier-protein] hydro-lyase
   H2O + trans-hexadec-2-enoyl-[acp] => (3R)-3-hydroxypalmitoyl-[acp]  (cytoplasm)
   Genes: KLMA_70219

1160. (3R)-3-Hydroxypalmitoyl-[acyl-carrier-protein] hydro-lyase
   (3R)-3-hydroxypalmitoyl-[acp] => H2O + trans-hexadec-2-enoyl-[acp]  (cytoplasm)
   Genes: KLMA_70219

1161. Hexadecanoyl-[acyl-carrier protein]:malonyl-CoA C-acyltransferase(decarboxylating, oxoacyl- and enoyl-reducing)
   H+ + NADH + trans-hexadec-2-enoyl-[acp] => NAD + hexadecanoyl-[acp]  (cytoplasm)
   Genes: KLMA_40526

1162. Oleoyl-[acyl-carrier protein] hydrolase
   H2O + hexadecanoyl-[acp] => H+ + palmitate + ACP1  (cytoplasm)
   Genes: KLMA_40526

1163. Palmitate:CoA ligase (AMP-forming)
   ATP + coenzyme A + palmitate => AMP + diphosphate + palmitoyl-CoA  (cytoplasm)
   Genes: KLMA_30088

1164. Palmitoyl-CoA:oxygen 2-oxidoreductase
   H+ + FAD + palmitoyl-CoA => FADH2 + hexadec-2-enoyl-CoA  (cytoplasm)
   Genes: KLMA_60029

1165. hexadecanoyl-CoA:NADP+ trans-2-oxidoreductase;
   H+ + NADPH + hexadec-2-enoyl-CoA => NADP(+) + palmitoyl-CoA  (cytoplasm)
   Genes: KLMA_60271

1166. hexadecanoyl-CoA:NADP+ trans-2-oxidoreductase;
   NADP(+) + palmitoyl-CoA => H+ + NADPH + hexadec-2-enoyl-CoA  (cytoplasm)
   Genes: KLMA_60271

1167. (S)-3-Hydroxyhexadecanoyl-CoA hydro-lyase
   H2O + hexadec-2-enoyl-CoA => (S)-3-hydroxypalmitoyl-CoA  (cytoplasm)
   Genes: KLMA_70426

1168. (S)-3-Hydroxyhexadecanoyl-CoA:NAD+ oxidoreductase
   NAD + (S)-3-hydroxypalmitoyl-CoA => H+ + NADH + 3-oxopalmitoyl-CoA  (cytoplasm)
   Genes: KLMA_70426

1169. myristoyl-CoA:acetylCoA C-myristoyltransferase
   coenzyme A + 3-oxopalmitoyl-CoA => acetyl-CoA + myristoyl-CoA  (cytoplasm)
   Genes: KLMA_20220

1170. Acetyl-CoA hydrolase
   acetyl-CoA + H2O => H+ + acetate + coenzyme A  (cytoplasm)
   Genes: KLMA_20042

1171. Acetyl-CoA:acetyl-CoA C-acetyltransferase
   2 acetyl-CoA => coenzyme A + acetoacetyl-CoA  (cytoplasm)
   Genes: KLMA_60383

1172. Acetyl-CoA:acetyl-CoA C-acetyltransferase
   coenzyme A + acetoacetyl-CoA => 2 acetyl-CoA  (cytoplasm)
   Genes: KLMA_60383

1173. acetyl-CoA:[acyl-carrier-protein] S-acetyltransferase
   acetyl-CoA + ACP1 => coenzyme A + acetyl-ACP  (cytoplasm)
   Genes: KLMA_40526

1174. Acyl-[acyl-carrier-protein]:malonyl-[acyl-carrier-protein] C-acyltransferase (decarboxylating)
   acetyl-ACP + carboxyacetyl-ACP => carbon dioxide + ACP1 + acetoacetyl-[acp]  (cytoplasm)
   Genes: KLMA_70184

1175. acetyl-CoA:[acyl-carrier-protein] S-acetyltransferase
   acetyl-CoA + ACP1 => coenzyme A + acetyl-ACP  (cytoplasm)
   Genes: KLMA_70219

1176. Malonyl-CoA:[acyl-carrier-protein] S-malonyltransferase
   H+ + ACP1 + malonyl-CoA => coenzyme A + carboxyacetyl-ACP  (cytoplasm)
   Genes: KLMA_40526

1177. Malonyl-CoA:[acyl-carrier-protein] S-malonyltransferase
   coenzyme A + carboxyacetyl-ACP => H+ + ACP1 + malonyl-CoA  (cytoplasm)
   Genes: KLMA_40526

1178. Malonyl-CoA:[acyl-carrier-protein] S-malonyltransferase
   H+ + ACP1 + malonyl-CoA => coenzyme A + carboxyacetyl-ACP  (cytoplasm)
   Genes: KLMA_70219

1179. Malonyl-CoA:[acyl-carrier-protein] S-malonyltransferase
   coenzyme A + carboxyacetyl-ACP => H+ + ACP1 + malonyl-CoA  (cytoplasm)
   Genes: KLMA_70219

1180. Malonyl-CoA:[acyl-carrier-protein] S-malonyltransferase
   H+ + ACP1 + malonyl-CoA => coenzyme A + carboxyacetyl-ACP  (cytoplasm)
   Genes: KLMA_20796

1181. Malonyl-CoA:[acyl-carrier-protein] S-malonyltransferase
   coenzyme A + carboxyacetyl-ACP => H+ + ACP1 + malonyl-CoA  (cytoplasm)
   Genes: KLMA_20796

1182. Acetyl-CoA:carbon-dioxide ligase (ADP-forming)
   malonyl-CoA + holo-[carboxylase] => acetyl-CoA + carboxybiotin-carboxyl-carrier protein  (cytoplasm)
   Genes: KLMA_60469

1183. Acetyl-CoA:carbon-dioxide ligase (ADP-forming)
   acetyl-CoA + carboxybiotin-carboxyl-carrier protein => malonyl-CoA + holo-[carboxylase]  (cytoplasm)
   Genes: KLMA_60469

1184. biotin-carboxyl-carrier-protein:carbon-dioxide ligase (ADP-forming)
   ATP + bicarbonate + holo-[carboxylase] => H+ + ADP + phosphate + carboxybiotin-carboxyl-carrier protein  (cytoplasm)
   Genes: KLMA_60469

1185. biotin-carboxyl-carrier-protein:carbon-dioxide ligase (ADP-forming)
   H+ + ADP + phosphate + carboxybiotin-carboxyl-carrier protein => ATP + bicarbonate + holo-[carboxylase]  (cytoplasm)
   Genes: KLMA_60469

1186. hydrogen-carbonate:L-glutamine amido-ligase (ADP-forming, carbamate-phosphorylating)
   2 ATP + H2O + bicarbonate + L-glutamine => 2 H+ + 2 ADP + phosphate + L-glutamate + carbamoyl phosphate  (cytoplasm)
   Genes: KLMA_60286 and KLMA_80178

1187. carbamoyl-phosphate:L-aspartate carbamoyltransferase
   L-aspartate + carbamoyl phosphate => H+ + phosphate + N-carbamoyl-L-aspartate  (cytoplasm)
   Genes: KLMA_60286

1188. (S)-dihydroorotate amidohydrolase
   H+ + N-carbamoyl-L-aspartate => H2O + (S)-dihydroorotate  (cytoplasm)
   Genes: KLMA_60286

1189. (S)-dihydroorotate amidohydrolase
   H2O + (S)-dihydroorotate => H+ + N-carbamoyl-L-aspartate  (cytoplasm)
   Genes: KLMA_60286

1190. (S)-dihydroorotate amidohydrolase
   H+ + N-carbamoyl-L-aspartate => H2O + (S)-dihydroorotate  (cytoplasm)
   Genes: KLMA_80178

1191. (S)-dihydroorotate amidohydrolase
   H2O + (S)-dihydroorotate => H+ + N-carbamoyl-L-aspartate  (cytoplasm)
   Genes: KLMA_80178

1192. (S)-dihydroorotate amidohydrolase
   H+ + N-carbamoyl-L-aspartate => H2O + (S)-dihydroorotate  (cytoplasm)
   Genes: KLMA_60037

1193. (S)-dihydroorotate amidohydrolase
   H2O + (S)-dihydroorotate => H+ + N-carbamoyl-L-aspartate  (cytoplasm)
   Genes: KLMA_60037

1194. (S)-dihydroorotate amidohydrolase
   H+ + N-carbamoyl-L-aspartate => H2O + (S)-dihydroorotate  (cytoplasm)
   Genes: KLMA_10633

1195. (S)-dihydroorotate amidohydrolase
   H2O + (S)-dihydroorotate => H+ + N-carbamoyl-L-aspartate  (cytoplasm)
   Genes: KLMA_10633

1196. carbamoyl-phosphate:L-aspartate carbamoyltransferase
   L-aspartate + carbamoyl phosphate => H+ + phosphate + N-carbamoyl-L-aspartate  (cytoplasm)
   Genes: KLMA_80178

1197. carbamoyl-phosphate:L-aspartate carbamoyltransferase
   L-aspartate + carbamoyl phosphate => H+ + phosphate + N-carbamoyl-L-aspartate  (cytoplasm)
   Genes: KLMA_60037

1198. Carbamoyl-phosphate:L-ornithine carbamoyltransferase
   carbamoyl phosphate + L-ornithine => phosphate + L-citrulline  (cytoplasm)
   Genes: KLMA_30168

1199. L-Citrulline:L-aspartate ligase (AMP-forming)
   ATP + L-aspartate + L-citrulline => H+ + AMP + diphosphate + (N(omega)-L-arginino)succinic acid  (cytoplasm)
   Genes: KLMA_10180

1200. 2-(Nomega-L-arginino)succinate arginine-lyase (fumarate-forming)
   (N(omega)-L-arginino)succinic acid => fumarate + L-arginine  (cytoplasm)
   Genes: KLMA_10433

1201. succinate:NAD+ oxidoreductase
   H+ + NADH + fumarate => NAD + succinate  (cytoplasm)
   Genes: KLMA_30274

1202. Arg_synthesis
   ATP + L-arginine + s_1583 => H+ + AMP + diphosphate + s_0428  (cytoplasm)

1203. r_KLMA_10008_peptide_translation
   1231 ATP + 2462 H2O + 1231 GTP + 47 Val-tRNA(Val) + 48 Ile-tRNA(Ile) + 69 Leu-tRNA(Leu) + 17 Trp-tRNA(Trp) + 24 Met-tRNA(Met) + 12 Cys-tRNA(Cys) + 8 His-tRNA(His) + 31 Tyr-tRNA(Tyr) + 49 Ala-tRNA(Ala) + 21 Asn-tRNA(Asn) + 20 Gln-tRNA(Gln) + 41 Gly-tRNA(Gly) + 28 Lys-tRNA(Lys) + 35 Phe-tRNA(Phe) + 18 Pro-tRNA(Pro) + 43 Ser-tRNA(Ser) + 36 Thr-tRNA(Thr) + 20 Asp-tRNA(Asp) + 25 s_0428 + 23 s_0748 => 2462 H+ + 1231 ADP + 2462 phosphate + 1231 GDP + 47 tRNA(Val), cytoplasmic + 48 tRNA(Ile), cytoplasmic + 69 tRNA(Leu), cytoplasmic + 17 tRNA(Trp), cytoplasmic + 24 tRNA(Met), cytoplasmic + 12 tRNA(Cys), cytoplasmic + 8 tRNA(His), cytoplasmic + 31 tRNA(Tyr), cytoplasmic + 49 tRNA(Ala), cytoplasmic + 21 tRNA(Asn), cytoplasmic + 20 tRNA(Gln), cytoplasmic + 41 tRNA(Gly), cytoplasmic + 28 tRNA(Lys), cytoplasmic + 35 tRNA(Phe), cytoplasmic + 18 tRNA(Pro), cytoplasmic + 43 tRNA(Ser), cytoplasmic + 36 tRNA(Thr), cytoplasmic + 20 tRNA(Asp), cytoplasmic + KLMA 10008 peptide + 25 s_1583 + 23 s_1591  (cytoplasm)

1204. KLMA_10008_Post_translation_PSTA_sec_RAC_complex
   KLMA 10008 peptide => KLMA 10008 translocate 1  (cytoplasm)

1205. KLMA_10008_Post_translation_PSTA_sec_Ssa1_Ydj1_Snl1_complex
   ATP + H2O + KLMA 10008 translocate 1 => H+ + ADP + phosphate + KLMA 10008 translocate 2  (cytoplasm)

1206. KLMA_10008_Post_translation_PSTA_sec_SEC61SEC63C_complex
   KLMA 10008 translocate 2 => KLMA 10008 translocate 3  (cytoplasm)

1207. L-Asparagine:tRNA(Asn) ligase (AMP-forming)
   ATP + L-asparagine + tRNA(Asn), cytoplasmic => AMP + diphosphate + Asn-tRNA(Asn)  (cytoplasm)
   Genes: KLMA_10434

1208. r_KLMA_10009_peptide_translation
   1023 ATP + 2046 H2O + 1023 GTP + 40 Val-tRNA(Val) + 37 Ile-tRNA(Ile) + 55 Leu-tRNA(Leu) + 15 Trp-tRNA(Trp) + 18 Met-tRNA(Met) + 8 Cys-tRNA(Cys) + 11 His-tRNA(His) + 17 Tyr-tRNA(Tyr) + 49 Ala-tRNA(Ala) + 12 Asn-tRNA(Asn) + 17 Gln-tRNA(Gln) + 47 Gly-tRNA(Gly) + 17 Lys-tRNA(Lys) + 37 Phe-tRNA(Phe) + 23 Pro-tRNA(Pro) + 50 Ser-tRNA(Ser) + 24 Thr-tRNA(Thr) + 9 Asp-tRNA(Asp) + 14 s_0428 + 11 s_0748 => 2046 H+ + 1023 ADP + 2046 phosphate + 1023 GDP + 40 tRNA(Val), cytoplasmic + 37 tRNA(Ile), cytoplasmic + 55 tRNA(Leu), cytoplasmic + 15 tRNA(Trp), cytoplasmic + 18 tRNA(Met), cytoplasmic + 8 tRNA(Cys), cytoplasmic + 11 tRNA(His), cytoplasmic + 17 tRNA(Tyr), cytoplasmic + 49 tRNA(Ala), cytoplasmic + 12 tRNA(Asn), cytoplasmic + 17 tRNA(Gln), cytoplasmic + 47 tRNA(Gly), cytoplasmic + 17 tRNA(Lys), cytoplasmic + 37 tRNA(Phe), cytoplasmic + 23 tRNA(Pro), cytoplasmic + 50 tRNA(Ser), cytoplasmic + 24 tRNA(Thr), cytoplasmic + 9 tRNA(Asp), cytoplasmic + KLMA 10009 peptide + 14 s_1583 + 11 s_1591  (cytoplasm)

1209. KLMA_10009 signal peptide recognition
   KLMA 10009 peptide => KLMA 10009 translocate 1  (cytoplasm)

1210. KLMA_10009 signal peptide recognition
   KLMA 10009 translocate 1 => KLMA 10009 translocate 2  (cytoplasm)

1211. Biding of KLMA_10009-SRPC-SRC to the translocator SEC61C SRCPC and SRC dissociation
   2 H2O + 2 GTP + KLMA 10009 translocate 2 => H+ + 2 phosphate + 2 GDP + KLMA 10009 translocate 3  (cytoplasm)

1212. Biding of KLMA_10009-SRPC-SRC to the translocator SEC61C alternative SRCPC and SRC dissociation
   2 H2O + 2 GTP + KLMA 10009 translocate 2 => H+ + 2 phosphate + 2 GDP + KLMA 10009 translocate 3  (cytoplasm)

1213. L-Asparagine:tRNA(Asn) ligase (AMP-forming)
   ATP + L-asparagine + tRNA(Asn), cytoplasmic => AMP + diphosphate + Asn-tRNA(Asn)  (cytoplasm)
   Genes: KLMA_10564

1214. r_KLMA_10010_peptide_translation
   1241 ATP + 2482 H2O + 1241 GTP + 54 Val-tRNA(Val) + 50 Ile-tRNA(Ile) + 57 Leu-tRNA(Leu) + 18 Trp-tRNA(Trp) + 28 Met-tRNA(Met) + 11 Cys-tRNA(Cys) + 6 His-tRNA(His) + 32 Tyr-tRNA(Tyr) + 44 Ala-tRNA(Ala) + 21 Asn-tRNA(Asn) + 22 Gln-tRNA(Gln) + 40 Gly-tRNA(Gly) + 35 Lys-tRNA(Lys) + 34 Phe-tRNA(Phe) + 21 Pro-tRNA(Pro) + 47 Ser-tRNA(Ser) + 37 Thr-tRNA(Thr) + 22 Asp-tRNA(Asp) + 19 s_0428 + 22 s_0748 => 2482 H+ + 1241 ADP + 2482 phosphate + 1241 GDP + 54 tRNA(Val), cytoplasmic + 50 tRNA(Ile), cytoplasmic + 57 tRNA(Leu), cytoplasmic + 18 tRNA(Trp), cytoplasmic + 28 tRNA(Met), cytoplasmic + 11 tRNA(Cys), cytoplasmic + 6 tRNA(His), cytoplasmic + 32 tRNA(Tyr), cytoplasmic + 44 tRNA(Ala), cytoplasmic + 21 tRNA(Asn), cytoplasmic + 22 tRNA(Gln), cytoplasmic + 40 tRNA(Gly), cytoplasmic + 35 tRNA(Lys), cytoplasmic + 34 tRNA(Phe), cytoplasmic + 21 tRNA(Pro), cytoplasmic + 47 tRNA(Ser), cytoplasmic + 37 tRNA(Thr), cytoplasmic + 22 tRNA(Asp), cytoplasmic + KLMA 10010 peptide + 19 s_1583 + 22 s_1591  (cytoplasm)

1215. KLMA_10010_Post_translation_PSTA_sec_RAC_complex
   KLMA 10010 peptide => KLMA 10010 translocate 1  (cytoplasm)

1216. KLMA_10010_Post_translation_PSTA_sec_Ssa1_Ydj1_Snl1_complex
   ATP + H2O + KLMA 10010 translocate 1 => H+ + ADP + phosphate + KLMA 10010 translocate 2  (cytoplasm)

1217. KLMA_10010_Post_translation_PSTA_sec_SEC61SEC63C_complex
   KLMA 10010 translocate 2 => KLMA 10010 translocate 3  (cytoplasm)

1218. L-Aspartate:tRNA(Asp) ligase (AMP-forming)
   ATP + L-aspartate + tRNA(Asp), cytoplasmic => AMP + diphosphate + Asp-tRNA(Asp)  (cytoplasm)
   Genes: KLMA_10670

1219. r_KLMA_10012_peptide_translation
   2553 ATP + 5106 H2O + 2553 GTP + 80 Val-tRNA(Val) + 100 Ile-tRNA(Ile) + 99 Leu-tRNA(Leu) + 7 Trp-tRNA(Trp) + 19 Met-tRNA(Met) + 25 Cys-tRNA(Cys) + 23 His-tRNA(His) + 43 Tyr-tRNA(Tyr) + 76 Ala-tRNA(Ala) + 61 Asn-tRNA(Asn) + 40 Gln-tRNA(Gln) + 123 Gly-tRNA(Gly) + 91 Lys-tRNA(Lys) + 56 Phe-tRNA(Phe) + 55 Pro-tRNA(Pro) + 85 Ser-tRNA(Ser) + 80 Thr-tRNA(Thr) + 65 Asp-tRNA(Asp) + 53 s_0428 + 95 s_0748 => 5106 H+ + 2553 ADP + 5106 phosphate + 2553 GDP + 80 tRNA(Val), cytoplasmic + 100 tRNA(Ile), cytoplasmic + 99 tRNA(Leu), cytoplasmic + 7 tRNA(Trp), cytoplasmic + 19 tRNA(Met), cytoplasmic + 25 tRNA(Cys), cytoplasmic + 23 tRNA(His), cytoplasmic + 43 tRNA(Tyr), cytoplasmic + 76 tRNA(Ala), cytoplasmic + 61 tRNA(Asn), cytoplasmic + 40 tRNA(Gln), cytoplasmic + 123 tRNA(Gly), cytoplasmic + 91 tRNA(Lys), cytoplasmic + 56 tRNA(Phe), cytoplasmic + 55 tRNA(Pro), cytoplasmic + 85 tRNA(Ser), cytoplasmic + 80 tRNA(Thr), cytoplasmic + 65 tRNA(Asp), cytoplasmic + KLMA 10012 peptide + 53 s_1583 + 95 s_1591  (cytoplasm)

1220. KLMA_10012 folding into c
   KLMA 10012 peptide => KLMA 10012 folding  (cytoplasm)

1221. r_0857_1_complex_formation
   KLMA 10012 folding => r 0857 1 complex  (cytoplasm)

1222. KLMA_10012 Misfolding
   KLMA 10012 folding => KLMA 10012 misfolding  (cytoplasm)

1223. KLMA_10012 Misfolding
   KLMA 10012 misfolding => KLMA 10012 subunit  (cytoplasm)

1224. r_KLMA_10012_subunit_degradation
   1657 ATP + 1657 H2O + KLMA 10012 subunit => 1657 H+ + 1657 ADP + 1657 phosphate + 123 L-glycine + 85 L-serine + 95 L-glutamate + 40 L-glutamine + 65 L-aspartate + 76 L-alanine + 61 L-asparagine + 53 L-arginine + 80 L-threonine + 25 L-cysteine + 7 L-tryptophan + 19 L-methionine + 99 L-leucine + 80 L-valine + 100 L-isoleucine + 91 L-lysine + 55 L-proline + 23 L-histidine + 56 L-phenylalanine + 43 L-tyrosine  (cytoplasm)

1225. L-Asparagine amidohydrolase
   H2O + L-asparagine => ammonium + L-aspartate  (cytoplasm)
   Genes: KLMA_50345

1226. IMP:L-aspartate ligase (GDP-forming)
   GTP + IMP + L-aspartate => 3 H+ + phosphate + GDP + adenylo-succinate  (cytoplasm)
   Genes: KLMA_50610

1227. N6-(1,2-dicarboxyethyl)AMP AMP-lyase (fumarate-forming)
   adenylo-succinate => AMP + fumarate  (cytoplasm)
   Genes: KLMA_30075

1228. L-aspartate:ammonia ligase (AMP-forming)
   ATP + ammonium + L-aspartate => H+ + AMP + diphosphate + L-asparagine  (cytoplasm)
   Genes: KLMA_70281

1229. L-aspartate:ammonia ligase (AMP-forming)
   ATP + ammonium + L-aspartate => H+ + AMP + diphosphate + L-asparagine  (cytoplasm)
   Genes: KLMA_20665

1230. L-aspartate:L-glutamine amido-ligase (AMP-forming)
   ATP + H2O + L-glutamine + L-aspartate => H+ + AMP + diphosphate + L-glutamate + L-asparagine  (cytoplasm)
   Genes: KLMA_70281

1231. L-Phenylalanine:2-oxoglutarate aminotransferase
   L-glutamate + keto-phenylpyruvate => 2-oxoglutarate + L-phenylalanine  (cytoplasm)
   Genes: KLMA_20153

1232. L-erythro-4-hydroxyglutamate:2-oxoglutarate aminotransferase
   2-oxoglutarate + erythro-4-hydroxy-L-glutamic acid => H+ + L-glutamate + D-4-hydroxy-2-oxoglutarate  (cytoplasm)
   Genes: KLMA_40083

1233. L-Phenylalanine:2-oxoglutarate aminotransferase
   L-glutamate + keto-phenylpyruvate => 2-oxoglutarate + L-phenylalanine  (cytoplasm)
   Genes: KLMA_40083

1234. 5-Amino-2-oxopentanoate:2-oxoglutarate aminotransferase
   2-oxoglutarate + L-histidinol phosphate => L-glutamate + 3-(imidazol-4-yl)-2-oxopropyl dihydrogen phosphate  (cytoplasm)
   Genes: KLMA_80165

1235. D-erythro-1-(Imidazol-4-yl)glycerol 3-phosphate hydro-lyase
   H2O + 3-(imidazol-4-yl)-2-oxopropyl dihydrogen phosphate => D-erythro-1-(imidazol-4-yl)glycerol 3-phosphate  (cytoplasm)
   Genes: KLMA_50038

1236. D-erythro-1-(Imidazol-4-yl)glycerol 3-phosphate hydro-lyase
   D-erythro-1-(imidazol-4-yl)glycerol 3-phosphate => H2O + 3-(imidazol-4-yl)-2-oxopropyl dihydrogen phosphate  (cytoplasm)
   Genes: KLMA_50038

1237. L-Phenylalanine:2-oxoglutarate aminotransferase
   L-glutamate + keto-phenylpyruvate => 2-oxoglutarate + L-phenylalanine  (cytoplasm)
   Genes: KLMA_20259

1238. L-Phenylalanine:2-oxoglutarate aminotransferase
   2-oxoglutarate + L-phenylalanine => L-glutamate + keto-phenylpyruvate  (cytoplasm)
   Genes: KLMA_20153

1239. phenylpyruvate carboxy-lyase (phenylacetaldehyde-forming)
   H+ + keto-phenylpyruvate => carbon dioxide + phenylacetaldehyde  (cytoplasm)
   Genes: KLMA_20597

1240. Phenylacetaldehyde:NAD+ oxidoreductase
   H2O + NAD + phenylacetaldehyde => 2 H+ + NADH + phenylacetic acid  (cytoplasm)
   Genes: KLMA_20673

1241. Phenylacetaldehyde:NAD+ oxidoreductase
   2 H+ + NADH + phenylacetic acid => H2O + NAD + phenylacetaldehyde  (cytoplasm)
   Genes: KLMA_20673

1242. Phenylacetaldehyde:NAD+ oxidoreductase
   H2O + NAD + phenylacetaldehyde => 2 H+ + NADH + phenylacetic acid  (cytoplasm)
   Genes: KLMA_50012

1243. Phenylacetaldehyde:NAD+ oxidoreductase
   2 H+ + NADH + phenylacetic acid => H2O + NAD + phenylacetaldehyde  (cytoplasm)
   Genes: KLMA_50012

1244. Phenylacetaldehyde:NAD+ oxidoreductase
   H2O + NAD + phenylacetaldehyde => 2 H+ + NADH + phenylacetic acid  (cytoplasm)
   Genes: KLMA_40404

1245. Phenylacetaldehyde:NAD+ oxidoreductase
   2 H+ + NADH + phenylacetic acid => H2O + NAD + phenylacetaldehyde  (cytoplasm)
   Genes: KLMA_40404

1246. Phenylacetaldehyde:NAD+ oxidoreductase
   H2O + NAD + phenylacetaldehyde => 2 H+ + NADH + phenylacetic acid  (cytoplasm)
   Genes: KLMA_10742

1247. Phenylacetaldehyde:NAD+ oxidoreductase
   2 H+ + NADH + phenylacetic acid => H2O + NAD + phenylacetaldehyde  (cytoplasm)
   Genes: KLMA_10742

1248. Phenylacetaldehyde:NAD+ oxidoreductase
   H2O + NAD + phenylacetaldehyde => 2 H+ + NADH + phenylacetic acid  (cytoplasm)
   Genes: KLMA_20672

1249. Phenylacetaldehyde:NAD+ oxidoreductase
   2 H+ + NADH + phenylacetic acid => H2O + NAD + phenylacetaldehyde  (cytoplasm)
   Genes: KLMA_20672

1250. Aldehyde:NADP+ oxidoreductase
   H2O + NADP(+) + phenylacetaldehyde => 2 H+ + NADPH + phenylacetic acid  (cytoplasm)
   Genes: KLMA_20673

1251. Aldehyde:NADP+ oxidoreductase
   2 H+ + NADPH + phenylacetic acid => H2O + NADP(+) + phenylacetaldehyde  (cytoplasm)
   Genes: KLMA_20673

1252. trans-Dec-2-enoyl-CoA reductase
   NADP(+) + decanoyl-CoA => H+ + NADPH + trans-dec-2-enoyl-CoA  (cytoplasm)
   Genes: KLMA_60271

1253. (S)-Hydroxydecanoyl-CoA hydro-lyase
   H2O + trans-dec-2-enoyl-CoA => (R)-3-hydroxydecanoyl-CoA  (cytoplasm)
   Genes: KLMA_70426

1254. (S)-hydroxydecanoyl-CoA:NAD+ oxidoreductase
   NAD + (R)-3-hydroxydecanoyl-CoA => H+ + NADH + 3-oxodecanoyl-CoA  (cytoplasm)
   Genes: KLMA_70426

1255. (S)-hydroxydecanoyl-CoA:NAD+ oxidoreductase
   H+ + NADH + 3-oxodecanoyl-CoA => NAD + (R)-3-hydroxydecanoyl-CoA  (cytoplasm)
   Genes: KLMA_70426

1256. (S)-hydroxydecanoyl-CoA:NAD+ oxidoreductase
   NAD + (R)-3-hydroxydecanoyl-CoA => H+ + NADH + 3-oxodecanoyl-CoA  (cytoplasm)
   Genes: KLMA_30357

1257. (S)-hydroxydecanoyl-CoA:NAD+ oxidoreductase
   H+ + NADH + 3-oxodecanoyl-CoA => NAD + (R)-3-hydroxydecanoyl-CoA  (cytoplasm)
   Genes: KLMA_30357

1258. (S)-Hydroxydecanoyl-CoA hydro-lyase
   (R)-3-hydroxydecanoyl-CoA => H2O + trans-dec-2-enoyl-CoA  (cytoplasm)
   Genes: KLMA_70426

1259. trans-Dec-2-enoyl-CoA reductase
   H+ + NADPH + trans-dec-2-enoyl-CoA => NADP(+) + decanoyl-CoA  (cytoplasm)
   Genes: KLMA_60271

1260. trans-Dodec-2-enoyl-CoA reductase
   NADP(+) + lauroyl-CoA => H+ + NADPH + trans-dodec-2-enoyl-CoA  (cytoplasm)
   Genes: KLMA_60271

1261. (S)-3-Hydroxydodecanoyl-CoA hydro-lyase
   H2O + trans-dodec-2-enoyl-CoA => (R)-3-hydroxylauroyl-CoA  (cytoplasm)
   Genes: KLMA_70426

1262. (S)-3-Hydroxydodecanoyl-CoA hydro-lyase
   (R)-3-hydroxylauroyl-CoA => H2O + trans-dodec-2-enoyl-CoA  (cytoplasm)
   Genes: KLMA_70426

1263. trans-Dodec-2-enoyl-CoA reductase
   H+ + NADPH + trans-dodec-2-enoyl-CoA => NADP(+) + lauroyl-CoA  (cytoplasm)
   Genes: KLMA_60271

1264. Lauroyl-CoA:(acceptor) 2,3-oxidoreductase
   H+ + FAD + lauroyl-CoA => FADH2 + trans-dodec-2-enoyl-CoA  (cytoplasm)
   Genes: KLMA_60029

1265. Lauroyl-CoA:(acceptor) 2,3-oxidoreductase
   H+ + FAD + lauroyl-CoA => FADH2 + trans-dodec-2-enoyl-CoA  (cytoplasm)
   Genes: KLMA_20263

1266. trans-Hex-2-enoyl-CoA reductase
   NADP(+) + hexanoyl-CoA => H+ + NADPH + trans-hex-2-enoyl-CoA  (cytoplasm)
   Genes: KLMA_60271

1267. (S)-Hydroxyhexanoyl-CoA hydro-lyase
   H2O + trans-hex-2-enoyl-CoA => (S)-hydroxyhexanoyl-CoA  (cytoplasm)
   Genes: KLMA_70426

1268. (S)-hydroxyhexanoyl-CoA:NAD+ oxidoreductase
   NAD + (S)-hydroxyhexanoyl-CoA => H+ + NADH + 3-oxohexanoyl-CoA  (cytoplasm)
   Genes: KLMA_70426

1269. (S)-hydroxyhexanoyl-CoA:NAD+ oxidoreductase
   H+ + NADH + 3-oxohexanoyl-CoA => NAD + (S)-hydroxyhexanoyl-CoA  (cytoplasm)
   Genes: KLMA_70426

1270. (S)-hydroxyhexanoyl-CoA:NAD+ oxidoreductase
   NAD + (S)-hydroxyhexanoyl-CoA => H+ + NADH + 3-oxohexanoyl-CoA  (cytoplasm)
   Genes: KLMA_30357

1271. (S)-hydroxyhexanoyl-CoA:NAD+ oxidoreductase
   H+ + NADH + 3-oxohexanoyl-CoA => NAD + (S)-hydroxyhexanoyl-CoA  (cytoplasm)
   Genes: KLMA_30357

1272. (S)-Hydroxyhexanoyl-CoA hydro-lyase
   (S)-hydroxyhexanoyl-CoA => H2O + trans-hex-2-enoyl-CoA  (cytoplasm)
   Genes: KLMA_70426

1273. trans-Hex-2-enoyl-CoA reductase
   H+ + NADPH + trans-hex-2-enoyl-CoA => NADP(+) + hexanoyl-CoA  (cytoplasm)
   Genes: KLMA_60271

1274. trans-Oct-2-enoyl-CoA reductase
   NADP(+) + octanoyl-CoA => H+ + NADPH + trans-oct-2-enoyl-CoA  (cytoplasm)
   Genes: KLMA_60271

1275. (S)-Hydroxyoctanoyl-CoA hydro-lyase
   H2O + trans-oct-2-enoyl-CoA => (S)-3-hydroxyoctanoyl-CoA  (cytoplasm)
   Genes: KLMA_70426

1276. (S)-hydroxyoctanoyl-CoA:NAD+ oxidoreductase
   NAD + (S)-3-hydroxyoctanoyl-CoA => H+ + NADH + 3-oxooctanoyl-CoA  (cytoplasm)
   Genes: KLMA_70426

1277. (S)-hydroxyoctanoyl-CoA:NAD+ oxidoreductase
   H+ + NADH + 3-oxooctanoyl-CoA => NAD + (S)-3-hydroxyoctanoyl-CoA  (cytoplasm)
   Genes: KLMA_70426

1278. (S)-hydroxyoctanoyl-CoA:NAD+ oxidoreductase
   NAD + (S)-3-hydroxyoctanoyl-CoA => H+ + NADH + 3-oxooctanoyl-CoA  (cytoplasm)
   Genes: KLMA_30357

1279. (S)-hydroxyoctanoyl-CoA:NAD+ oxidoreductase
   H+ + NADH + 3-oxooctanoyl-CoA => NAD + (S)-3-hydroxyoctanoyl-CoA  (cytoplasm)
   Genes: KLMA_30357

1280. (S)-Hydroxyoctanoyl-CoA hydro-lyase
   (S)-3-hydroxyoctanoyl-CoA => H2O + trans-oct-2-enoyl-CoA  (cytoplasm)
   Genes: KLMA_70426

1281. trans-Oct-2-enoyl-CoA reductase
   H+ + NADPH + trans-oct-2-enoyl-CoA => NADP(+) + octanoyl-CoA  (cytoplasm)
   Genes: KLMA_60271

1282. trans-Tetradec-2-enoyl-CoA reductase
   NADP(+) + myristoyl-CoA => H+ + NADPH + trans-tetradec-2-enoyl-CoA  (cytoplasm)
   Genes: KLMA_60271

1283. (S)-3-Hydroxytetradecanoyl-CoA hydro-lyase
   H2O + trans-tetradec-2-enoyl-CoA => (S)-3-hydroxytetradecanoyl-CoA  (cytoplasm)
   Genes: KLMA_70426

1284. (S)-3-Hydroxytetradecanoyl-CoA:NAD+ oxidoreductase
   NAD + (S)-3-hydroxytetradecanoyl-CoA => H+ + NADH + 3-oxotetradecanoyl-CoA  (cytoplasm)
   Genes: KLMA_70426

1285. (S)-3-Hydroxytetradecanoyl-CoA:NAD+ oxidoreductase
   H+ + NADH + 3-oxotetradecanoyl-CoA => NAD + (S)-3-hydroxytetradecanoyl-CoA  (cytoplasm)
   Genes: KLMA_70426

1286. (S)-3-Hydroxytetradecanoyl-CoA:NAD+ oxidoreductase
   NAD + (S)-3-hydroxytetradecanoyl-CoA => H+ + NADH + 3-oxotetradecanoyl-CoA  (cytoplasm)
   Genes: KLMA_30357